SRR9205642.asm1 (Gibbons-Lab/2021_microbiome_course_data): Pyrimidine catabolism
Organism: an organism or community that the file does not name
3 reactions and 3 genes.
The model file names no subsystems; reactions are grouped by the subsystem or pathway that their identifiers have in BiGG, VMH, KEGG or MetaCyc, so a group may be only a fragment of its pathway.

reaction | equation | compartment | EC | gene rule | PMID
Dihydropyrimidinase (dihydrothymine) | 5,6-Dihydrothymine + H2O -> 3-Ureidoisobutyrate + H+ | cytosol | 3.5.2.2 | k141_44_300 | -
Dihydrouracil dehydrogenase (NADP) | 5,6-dihydrouracil + NADP+ <-> H+ + NADPH + Uracil | cytosol | 1.3.1.2 | k141_14_293 or (k141_14_293 and k141_16_98) | -
Dihydrothymin dehydrogenase (NADP) | 5,6-Dihydrothymine + NADP+ <-> H+ + NADPH + Thymine | cytosol | 1.3.1.2 | k141_14_293 or (k141_14_293 and k141_16_98) | -